Akkermansia muciniphila ATCC BAA 835 (maitevs/proyecto_redes): Transport, ABC system
Organism: Akkermansia muciniphila
8 reactions.
The model file names no subsystems; reactions are grouped by the subsystem or pathway that their identifiers have in BiGG, VMH, KEGG or MetaCyc, so a group may be only a fragment of its pathway.

- L-alanyl-L-glutamate [periplasm] + ATP-energy [cytosol] + H2O [cytosol] => ADP [cytosol] + L-alanyl-L-glutamate [cytosol] + H+ [cytosol] + phosphate [cytosol]. L-alanyl-L-glutamate transport via ABC system, periplasmatic, no gene assigned.
- L-alanyl-L-histidine [periplasm] + ATP-energy [cytosol] + H2O [cytosol] => ADP [cytosol] + L-alanyl-L-histidine [cytosol] + H+ [cytosol] + phosphate [cytosol]. L-alanyl-L-histidine transport via ABC system, periplasmatic, no gene assigned.
- L-alanyl-L-leucine [periplasm] + ATP-energy [cytosol] + H2O [cytosol] => ADP [cytosol] + L-alanyl-L-leucine [cytosol] + H+ [cytosol] + phosphate [cytosol]. L-alanyl-L-leucine transport via ABC system, periplasmatic, no gene assigned.
- L-alanyl-L-threonine [periplasm] + ATP-energy [cytosol] + H2O [cytosol] => ADP [cytosol] + L-alanyl-L-threonine [cytosol] + H+ [cytosol] + phosphate [cytosol]. L-alanyl-L-threonine transport via ABC system, periplasmatic, no gene assigned.
- ATP-energy [cytosol] + Glycyl-L-glutamine [periplasm] + H2O [cytosol] => ADP [cytosol] + Glycyl-L-glutamine [cytosol] + H+ [cytosol] + phosphate [cytosol]. Glycyl-L-glutamine transport via ABC system, periplasmatic, no gene assigned.
- ATP-energy [cytosol] + Glycyl-L-glutamate [periplasm] + H2O [cytosol] => ADP [cytosol] + Glycyl-L-glutamate [cytosol] + H+ [cytosol] + phosphate [cytosol]. Glycyl-L-glutamate transport via ABC system, periplasmatic, no gene assigned.
- ATP-energy [cytosol] + Glycyl-L-methionine [periplasm] + H2O [cytosol] => ADP [cytosol] + Glycyl-L-methionine [cytosol] + H+ [cytosol] + phosphate [cytosol]. Glycyl-L-methionine transport via ABC system, periplasmatic, no gene assigned.
- ATP-energy [cytosol] + Glycylphenylalanine [periplasm] + H2O [cytosol] => ADP [cytosol] + Glycylphenylalanine [cytosol] + H+ [cytosol] + phosphate [cytosol]. Glycyl-L-phenylalanine transport via ABC system, periplasmatic, no gene assigned.